Eubacterium rectale (franciscozorrilla/Chalmers-iGEM2018): Fructose and Mannose Metabolism
Organism: an organism or community that the file does not name
4 reactions.

1. D-fructose transport via PEP:Pyr PTS (r125), EC 2.7.1.69
   D-Fructose [e] + Phosphoenolpyruvate [c_ere] -> D-Fructose 1-phosphate [c_ere] + Pyruvate [c_ere]

2. fructose-1-phosphate kinase (r124), EC 2.7.1.56
   ATP + D-Fructose 1-phosphate -> ADP + D-Fructose 1,6-bisphosphate + H+  (c_ere)

3. phosphomannomutase (r127)
   D-Mannose 1-phosphate <-> D-Mannose 6-phosphate  (c_ere)

4. D-sorbitol dehydrogenase (R) (r128)
   D-Fructose + H+ + NADH <-> NAD+ + D-Sorbitol  (c_ere)